Pathway: Biosynthesis of cofactors - Leptothrix cholodnii (part 2 of 2)
KEGG pathway lch01240
Organism: Leptothrix cholodnii (Prokaryotes > Bacteria > Betaproteobacteria > Leptothrix)
Derived from the reference map by orthology, which does not show that the pathway is active here.

## Pimeloyl-ACP biosynthesis, BioC-BioH pathway, malonyl-ACP => pimeloyl-ACP (module M00572, partly present)
8. 3-Hydroxypimeloyl-[acp] methyl ester => Enoylpimeloyl-[acp] methyl ester. 3-Hydroxypimeloyl-[acp] methyl ester <=> Enoylpimeloyl-[acp] methyl ester + H2O (R10121, EC 4.2.1.59). Catalysed by 3-hydroxyacyl-[acyl-carrier-protein] dehydratase: Lcho_2839.
9. Enoylpimeloyl-[acp] methyl ester => Pimeloyl-[acyl-carrier protein] methyl ester. Enoylpimeloyl-[acp] methyl ester + NADPH + H+ <=> Pimeloyl-[acyl-carrier protein] methyl ester + NADP+ (R10122, EC 1.3.1.10). Catalysed by enoyl-[acyl-carrier protein] reductase I: Lcho_1698, Lcho_2795.
10. Pimeloyl-[acyl-carrier protein] methyl ester => Pimeloyl-[acyl-carrier protein]. Reaction R09725. No gene is listed for this step.

## Ubiquinone biosynthesis, prokaryotes, chorismate (+ polyprenyl-PP) => ubiquinol (module M00117, partly present)
1. Chorismate <=> 4-Hydroxybenzoate. Reaction R01302. No gene is listed for this step.
2. 4-Hydroxybenzoate + all-trans-Polyprenyl diphosphate => 4-Hydroxy-3-polyprenylbenzoate. all-trans-Polyprenyl diphosphate + 4-Hydroxybenzoate <=> 4-Hydroxy-3-polyprenylbenzoate + Diphosphate (R05000, EC 2.5.1.39). Catalysed by 4-hydroxybenzoate polyprenyltransferase: Lcho_1613.
3. 4-Hydroxy-3-polyprenylbenzoate => 2-Polyprenylphenol. 2-Polyprenylphenol + CO2 <=> 4-Hydroxy-3-polyprenylbenzoate (R04985, EC 4.1.1.98). Catalysed by 4-hydroxy-3-polyprenylbenzoate decarboxylase: Lcho_2925; flavin prenyltransferase: Lcho_0576.
4. 2-Polyprenylphenol => 2-Polyprenyl-6-hydroxyphenol. Reaction R08768. No gene is listed for this step.
5. 2-Polyprenyl-6-hydroxyphenol => 2-Polyprenyl-6-methoxyphenol. 2-Polyprenyl-6-hydroxyphenol + S-Adenosyl-L-methionine <=> 2-Polyprenyl-6-methoxyphenol + S-Adenosyl-L-homocysteine (R08769, EC 2.1.1.222). Catalysed by 2-polyprenyl-6-hydroxyphenyl methylase / 3-demethylubiquinone-9 3-methyltransferase: Lcho_0957.
6. 2-Polyprenyl-6-methoxyphenol => 2-Methoxy-6-all-trans-polyprenyl-1,4-benzoquinol. 2-Polyprenyl-6-methoxyphenol + Oxygen <=> 2-Methoxy-6-all-trans-polyprenyl-1,4-benzoquinol + H2O (R12658, EC 1.14.13.-). Catalysed by 2-octaprenyl-6-methoxyphenol hydroxylase: Lcho_3522.
7. 2-Methoxy-6-all-trans-polyprenyl-1,4-benzoquinol => 5-Methoxy-2-methyl-3-(all-trans-polyprenyl)benzene-1,4-diol. S-Adenosyl-L-methionine + 2-Methoxy-6-all-trans-polyprenyl-1,4-benzoquinol <=> S-Adenosyl-L-homocysteine + 5-Methoxy-2-methyl-3-(all-trans-polyprenyl)benzene-1,4-diol (R09737, EC 2.1.1.201). Catalysed by demethylmenaquinone methyltransferase / 2-methoxy-6-polyprenyl-1,4-benzoquinol methylase: Lcho_3512.
8. 5-Methoxy-2-methyl-3-(all-trans-polyprenyl)benzene-1,4-diol => 3-Demethylubiquinol. 5-Methoxy-2-methyl-3-(all-trans-polyprenyl)benzene-1,4-diol + Reduced acceptor + Oxygen <=> 3-Demethylubiquinol + Acceptor + H2O (R12067, EC 1.14.99.60). Catalysed by 3-demethoxyubiquinol 3-hydroxylase: Lcho_3414.
9. 3-Demethylubiquinol => Ubiquinol. S-Adenosyl-L-methionine + 3-Demethylubiquinol <=> S-Adenosyl-L-homocysteine + Ubiquinol (R12657, EC 2.1.1.64). Catalysed by 2-polyprenyl-6-hydroxyphenyl methylase / 3-demethylubiquinone-9 3-methyltransferase: Lcho_0957.

## Ubiquinone biosynthesis, O2-independent, prokaryotes, chorismate (+ polyprenyl-PP) => ubiquinol (module M00989, partly present)
1. Chorismate <=> 4-Hydroxybenzoate. Reaction R01302. No gene is listed for this step.
2. 4-Hydroxybenzoate + all-trans-Polyprenyl diphosphate => 4-Hydroxy-3-polyprenylbenzoate. Reaction R05000 (Lcho_1613), as in step 2 of module M00117.
3. 4-Hydroxy-3-polyprenylbenzoate => 2-Polyprenylphenol. Reaction R04985 (Lcho_2925, Lcho_0576), as in step 3 of module M00117.
4. 2-Polyprenylphenol => 2-Polyprenyl-6-hydroxyphenol. 2-Polyprenylphenol + Prephenate + Acceptor <=> 2-Polyprenyl-6-hydroxyphenol + Phenylpyruvate + CO2 + Reduced acceptor (R13439, EC 1.97.1.15). Catalysed by 2-(all-trans-polyprenyl)phenol 6-hydroxylase (prephenate) UbiU: Lcho_1470; 2-(all-trans-polyprenyl)phenol 6-hydroxylase (prephenate) UbiV: Lcho_1471.
5. 2-Polyprenyl-6-hydroxyphenol => 2-Polyprenyl-6-methoxyphenol. Reaction R08769 (Lcho_0957), as in step 5 of module M00117.
6. 2-Polyprenyl-6-methoxyphenol => 2-Methoxy-6-all-trans-polyprenyl-1,4-benzoquinol. 2-Polyprenyl-6-methoxyphenol + Prephenate + Acceptor <=> 2-Methoxy-6-all-trans-polyprenyl-1,4-benzoquinol + Phenylpyruvate + CO2 + Reduced acceptor (R13440, EC 1.97.1.15). Catalysed by 2-(all-trans-polyprenyl)phenol 6-hydroxylase (prephenate) UbiU: Lcho_1470; 2-(all-trans-polyprenyl)phenol 6-hydroxylase (prephenate) UbiV: Lcho_1471.
7. 2-Methoxy-6-all-trans-polyprenyl-1,4-benzoquinol => 5-Methoxy-2-methyl-3-(all-trans-polyprenyl)benzene-1,4-diol. Reaction R09737 (Lcho_3512), as in step 7 of module M00117.
8. 5-Methoxy-2-methyl-3-(all-trans-polyprenyl)benzene-1,4-diol => 3-Demethylubiquinol. 5-Methoxy-2-methyl-3-(all-trans-polyprenyl)benzene-1,4-diol + Prephenate + Acceptor <=> 3-Demethylubiquinol + Phenylpyruvate + CO2 + Reduced acceptor (R13441, EC 1.97.1.15). Catalysed by 2-(all-trans-polyprenyl)phenol 6-hydroxylase (prephenate) UbiU: Lcho_1470; 2-(all-trans-polyprenyl)phenol 6-hydroxylase (prephenate) UbiV: Lcho_1471.
9. 3-Demethylubiquinol => Ubiquinol. Reaction R12657 (Lcho_0957), as in step 9 of module M00117.

## De novo pyrimidine biosynthesis, glutamine (+ PRPP) => UMP (module M00051, partly present)
1. L-Glutamine => Carbamoyl phosphate. 2 ATP + L-Glutamine + HCO3- + H2O <=> 2 ADP + Orthophosphate + L-Glutamate + Carbamoyl phosphate (R00575, EC 6.3.5.5). Catalysed by carbamoyl-phosphate synthase large subunit: Lcho_2822; carbamoyl-phosphate synthase small subunit: Lcho_2823.
2. Carbamoyl phosphate => N-Carbamoyl-L-aspartate. Carbamoyl phosphate + L-Aspartate <=> Orthophosphate + N-Carbamoyl-L-aspartate (R01397, EC 2.1.3.2). Catalysed by aspartate carbamoyltransferase catalytic subunit: Lcho_3959.
3. N-Carbamoyl-L-aspartate => (S)-Dihydroorotate. (S)-Dihydroorotate + H2O <=> N-Carbamoyl-L-aspartate (R01993, EC 3.5.2.3). Catalysed by dihydroorotase: Lcho_3958, Lcho_4020.
4. (S)-Dihydroorotate => Orotate. (S)-Dihydroorotate + Quinone <=> Orotate + Hydroquinone (R01868, EC 1.3.5.2). Catalysed by dihydroorotate dehydrogenase: Lcho_1055.
5. Orotate + 5-Phospho-alpha-D-ribose 1-diphosphate => Orotidine 5'-phosphate. Orotidine 5'-phosphate + Diphosphate <=> Orotate + 5-Phospho-alpha-D-ribose 1-diphosphate (R01870, EC 2.4.2.10). Catalysed by orotate phosphoribosyltransferase: Lcho_4049.
6. Orotidine 5'-phosphate => UMP. Orotidine 5'-phosphate <=> UMP + CO2 (R00965, EC 4.1.1.23). Catalysed by orotidine-5'-phosphate decarboxylase: Lcho_4108.

## Thiamine biosynthesis, prokaryotes, AIR (+ DXP/glycine) => TMP/TPP (module M00895, partly present)
1. Sulfur-carrier protein => Adenylyl-[sulfur-carrier protein]. Reaction R07459. No gene is listed for this step.
2. Adenylyl-[sulfur-carrier protein] => Thiocarboxy-[sulfur-carrier protein]. Reaction R07461. No gene is listed for this step.
3. New starting compound: Glycine => Iminoglycine. Glycine + Oxygen <=> Iminoglycine + Hydrogen peroxide (R07463, EC 1.4.3.19). Catalysed by glycine oxidase: Lcho_2431.
4. 1-Deoxy-D-xylulose 5-phosphate + Iminoglycine + Thiocarboxy-[sulfur-carrier protein] => 2-[(2R,5Z)-2-Carboxy-4-methylthiazol-5(2H)-ylidene]ethyl phosphate. 1-Deoxy-D-xylulose 5-phosphate + Iminoglycine + Thiocarboxy-[sulfur-carrier protein] <=> 2-[(2R,5Z)-2-Carboxy-4-methylthiazol-5(2H)-ylidene]ethyl phosphate + Sulfur-carrier protein + 2 H2O (R10247, EC 2.8.1.10). Catalysed by thiazole synthase: Lcho_2433.
5. 2-[(2R,5Z)-2-Carboxy-4-methylthiazol-5(2H)-ylidene]ethyl phosphate => 2-(2-Carboxy-4-methylthiazol-5-yl)ethyl phosphate. Reaction R09977. No gene is listed for this step.
6. New starting compound: Aminoimidazole ribotide => 4-Amino-2-methyl-5-(phosphooxymethyl)pyrimidine. Aminoimidazole ribotide + S-Adenosyl-L-methionine <=> 4-Amino-2-methyl-5-(phosphooxymethyl)pyrimidine + 5'-Deoxyadenosine + L-Methionine + Formate + CO (R03472, EC 4.1.99.17). Catalysed by phosphomethylpyrimidine synthase: Lcho_2430.
7. 4-Amino-2-methyl-5-(phosphooxymethyl)pyrimidine => 4-Amino-5-hydroxymethyl-2-methylpyrimidine diphosphate. ATP + 4-Amino-2-methyl-5-(phosphooxymethyl)pyrimidine <=> ADP + 4-Amino-5-hydroxymethyl-2-methylpyrimidine diphosphate (R04509, EC 2.7.4.7). Catalysed by hydroxymethylpyrimidine/phosphomethylpyrimidine kinase: Lcho_2204, Lcho_3973; hydroxymethylpyrimidine kinase / phosphomethylpyrimidine kinase / thiamine-phosphate diphosphorylase: Lcho_2434.
8. 4-Amino-5-hydroxymethyl-2-methylpyrimidine diphosphate + 2-(2-Carboxy-4-methylthiazol-5-yl)ethyl phosphate => Thiamin monophosphate. 4-Amino-5-hydroxymethyl-2-methylpyrimidine diphosphate + 2-(2-Carboxy-4-methylthiazol-5-yl)ethyl phosphate <=> Thiamin monophosphate + Diphosphate + CO2 (R10712, EC 2.5.1.3). Catalysed by thiamine-phosphate pyrophosphorylase: Lcho_2205; hydroxymethylpyrimidine kinase / phosphomethylpyrimidine kinase / thiamine-phosphate diphosphorylase: Lcho_2434.
9. Thiamin monophosphate => Thiamin diphosphate. ATP + Thiamin monophosphate <=> ADP + Thiamin diphosphate (R00617, EC 2.7.4.16). Catalysed by thiamine-monophosphate kinase: Lcho_3919.

## Pyridoxal phosphate biosynthesis, erythrose-4P => pyridoxal-P (module M00124, partly present)
1. D-Erythrose 4-phosphate <=> 4-Phospho-D-erythronate. Reaction R01825. No gene is listed for this step.
2. 4-Phospho-D-erythronate <=> 2-Oxo-3-hydroxy-4-phosphobutanoate. Reaction R04210. No gene is listed for this step.
3. 2-Oxo-3-hydroxy-4-phosphobutanoate <=> O-Phospho-4-hydroxy-L-threonine. O-Phospho-4-hydroxy-L-threonine + 2-Oxoglutarate <=> 2-Oxo-3-hydroxy-4-phosphobutanoate + L-Glutamate (R05085, EC 2.6.1.52). Catalysed by phosphoserine aminotransferase: Lcho_3014.
4. O-Phospho-4-hydroxy-L-threonine => 2-Amino-3-oxo-4-phosphonooxybutyrate. O-Phospho-4-hydroxy-L-threonine + NAD+ <=> 2-Amino-3-oxo-4-phosphonooxybutyrate + NADH + H+ (R05681, EC 1.1.1.262). Catalysed by 4-hydroxythreonine-4-phosphate dehydrogenase: Lcho_1612.
5. 2-Amino-3-oxo-4-phosphonooxybutyrate => 3-Amino-2-oxopropyl phosphate. 2-Amino-3-oxo-4-phosphonooxybutyrate <=> 3-Amino-2-oxopropyl phosphate + CO2 (R07406, EC 1.1.1.262). Catalysed by 4-hydroxythreonine-4-phosphate dehydrogenase: Lcho_1612.
6. 3-Amino-2-oxopropyl phosphate => Pyridoxine phosphate. 3-Amino-2-oxopropyl phosphate + 1-Deoxy-D-xylulose 5-phosphate <=> Pyridoxine phosphate + Orthophosphate + 2 H2O (R05838, EC 2.6.99.2). Catalysed by pyridoxine 5-phosphate synthase: Lcho_0595.
7. Pyridoxine phosphate => Pyridoxal phosphate. Pyridoxine phosphate + Oxygen <=> Hydrogen peroxide + Pyridoxal phosphate (R00278, EC 1.4.3.5). Catalysed by pyridoxamine 5'-phosphate oxidase: Lcho_0262, Lcho_2922.

## Methanofuran biosynthesis (module M00935, partly present)
1. D-Glyceraldehyde 3-phosphate => (5-Formylfuran-3-yl)methyl phosphate. (5-Formylfuran-3-yl)methyl phosphate + Orthophosphate + 2 H2O <=> 2 D-Glyceraldehyde 3-phosphate (R10935, EC 4.2.3.153). Catalysed by (5-formylfuran-3-yl)methyl phosphate synthase: Lcho_3141.
2. (5-Formylfuran-3-yl)methyl phosphate => [5-(Aminomethyl)furan-3-yl]methyl phosphate. Reaction R11038. No gene is listed for this step.
3. [5-(Aminomethyl)furan-3-yl]methyl phosphate => [5-(Aminomethyl)furan-3-yl]methyl diphosphate. [5-(Aminomethyl)furan-3-yl]methyl phosphate + ATP <=> [5-(Aminomethyl)furan-3-yl]methyl diphosphate + ADP (R11039, EC 2.7.4.31). Catalysed by 5-(aminomethyl)-3-furanmethanol phosphate kinase: Lcho_3140.
4. New starting compound: L-Tyrosine => Tyramine. Reaction R00736. No gene is listed for this step.
5. Tyramine => gamma-Glutamyltyramine. ATP + Tyramine + L-Glutamate <=> ADP + Orthophosphate + gamma-Glutamyltyramine (R10902, EC 6.3.4.24). Catalysed by tyramine---L-glutamate ligase: Lcho_3138.
6. [5-(Aminomethyl)furan-3-yl]methyl diphosphate + gamma-Glutamyltyramine => (4-{4-[2-(gamma-L-Glutamylamino)ethyl]phenoxymethyl}furan-2-yl)methanamine. [5-(Aminomethyl)furan-3-yl]methyl diphosphate + gamma-Glutamyltyramine <=> (4-{4-[2-(gamma-L-Glutamylamino)ethyl]phenoxymethyl}furan-2-yl)methanamine + Diphosphate (R11040, EC 2.5.1.131). Catalysed by (4-(4-[2-(gamma-L-glutamylamino)ethyl]phenoxymethyl)furan-2-yl)methanamine synthase: Lcho_3139.

## C1-unit interconversion, prokaryotes (module M00140, partly present)
1. Tetrahydrofolate => 5,10-Methylenetetrahydrofolate. 5,10-Methylenetetrahydrofolate + Glycine + H2O <=> Tetrahydrofolate + L-Serine (R00945, EC 2.1.2.1). Catalysed by glycine hydroxymethyltransferase: Lcho_2927.
2. 5,10-Methylenetetrahydrofolate <=> 5,10-Methenyltetrahydrofolate. 5,10-Methylenetetrahydrofolate + NADP+ <=> 5,10-Methenyltetrahydrofolate + NADPH (R01220, EC 1.5.1.5). Catalysed by methylenetetrahydrofolate dehydrogenase (NADP+) / methenyltetrahydrofolate cyclohydrolase: Lcho_0175, Lcho_1643.
3. 5,10-Methenyltetrahydrofolate <=> 10-Formyltetrahydrofolate. 5,10-Methenyltetrahydrofolate + H2O <=> 10-Formyltetrahydrofolate + H+ (R01655, EC 3.5.4.9). Catalysed by methylenetetrahydrofolate dehydrogenase (NADP+) / methenyltetrahydrofolate cyclohydrolase: Lcho_0175, Lcho_1643.
4. 10-Formyltetrahydrofolate => Tetrahydrofolate. Reaction R00943. No gene is listed for this step.

## Further reactions
- Uroporphyrinogen III => Precorrin 2. 2 S-Adenosyl-L-methionine + Uroporphyrinogen III <=> 2 S-Adenosyl-L-homocysteine + Precorrin 2 (R03194, EC 2.1.1.107). Catalysed by uroporphyrin-III C-methyltransferase: Lcho_1441, Lcho_2789; uroporphyrin-III C-methyltransferase: Lcho_0766.
- Sirohydrochlorin => Cobalt-sirohydrochlorin. Sirohydrochlorin + Cobalt ion <=> Cobalt-sirohydrochlorin + 2 H+ (R05807, EC 4.99.1.3). Catalysed by sirohydrochlorin cobaltochelatase: Lcho_2598.
- 1,4-Dihydroxy-2-naphthoate + all-trans-Polyprenyl diphosphate => Demethylmenaquinol. all-trans-Polyprenyl diphosphate + 1,4-Dihydroxy-2-naphthoate <=> Demethylmenaquinol + Diphosphate + CO2 (R10757, EC 2.5.1.74). Catalysed by 1,4-dihydroxy-2-naphthoate polyprenyltransferase: Lcho_4014.
- Demethylmenaquinol => Menaquinol. Demethylmenaquinol + S-Adenosyl-L-methionine <=> Menaquinol + S-Adenosyl-L-homocysteine (R09736, EC 2.1.1.163). Catalysed by demethylmenaquinone methyltransferase / 2-methoxy-6-polyprenyl-1,4-benzoquinol methylase: Lcho_3512.
- Coproporphyrin III => Fe-coproporphyrin III. Fe-coproporphyrin III + 2 H+ <=> Coproporphyrin III + Fe2+ (R11329, EC 4.99.1.9). Catalysed by protoporphyrin/coproporphyrin ferrochelatase: Lcho_2565.
- D-Glucose 1-phosphate => UDP-glucose. UTP + D-Glucose 1-phosphate <=> Diphosphate + UDP-glucose (R00289, EC 2.7.7.9). Catalysed by UTP--glucose-1-phosphate uridylyltransferase: Lcho_3626.
- UDP-glucose => UDP-glucuronate. UDP-glucose + H2O + 2 NAD+ <=> UDP-glucuronate + 2 NADH + 2 H+ (R00286, EC 1.1.1.22). Catalysed by UDPglucose 6-dehydrogenase: Lcho_2323.
- L-Gulonate => L-Gulono-1,4-lactone. L-Gulono-1,4-lactone + H2O <=> L-Gulonate (R02933, EC 3.1.1.17). Catalysed by gluconolactonase: Lcho_0714, Lcho_1111.
- 3-Aminopropanal => beta-Alanine. 3-Aminopropanal + NAD+ + H2O <=> beta-Alanine + NADH + H+ (R00904, EC 1.2.1.3). Catalysed by aldehyde dehydrogenase (NAD+): Lcho_0928.
- 8-Amino-7-(carboxyamino)nonanoate => Dethiobiotin. 8-Amino-7-(carboxyamino)nonanoate + ATP <=> Dethiobiotin + ADP + Orthophosphate (R12934, EC 6.3.3.3). Catalysed by dethiobiotin synthetase: Lcho_3643.
- Siroheme => 12,18-Didecarboxysiroheme. Siroheme <=> 12,18-Didecarboxysiroheme + 2 CO2 (R12000, EC 4.1.1.111). Catalysed by siroheme decarboxylase: Lcho_1445, Lcho_1446, Lcho_1447.
- Chorismate => 4-Amino-4-deoxychorismate. Chorismate + L-Glutamine <=> 4-Amino-4-deoxychorismate + L-Glutamate (R01716, EC 2.6.1.85). Catalysed by para-aminobenzoate synthetase / 4-amino-4-deoxychorismate lyase: Lcho_0651.
- 4-Amino-4-deoxychorismate => 4-Aminobenzoate. 4-Amino-4-deoxychorismate <=> 4-Aminobenzoate + Pyruvate (R05553, EC 4.1.3.38). Catalysed by para-aminobenzoate synthetase / 4-amino-4-deoxychorismate lyase: Lcho_0651.
- Phylloquinone => Phylloquinol. Phylloquinone + NADH + H+ <=> Phylloquinol + NAD+ (R03816, EC 1.6.5.2). Catalysed by NAD(P)H dehydrogenase (quinone): Lcho_1439.
- Heme => Heme O. Heme + H2O + trans,trans-Farnesyl diphosphate <=> Heme O + Diphosphate (R07411, EC 2.5.1.141). Catalysed by heme o synthase: Lcho_3828.
- Heme O => Heme A. Heme O + H2O + 2 Acceptor <=> Heme A + 2 Reduced acceptor (R07412, EC 1.17.99.9). Catalysed by heme a synthase: Lcho_3827.
- GTP => 7,8-Dihydroneopterin 3'-triphosphate. GTP + H2O <=> 7,8-Dihydroneopterin 3'-triphosphate + Formate (R00424, EC 3.5.4.16). Catalysed by GTP cyclohydrolase IA: Lcho_1830.
- 4-Methyl-5-(2-phosphooxyethyl)thiazole + 4-Amino-5-hydroxymethyl-2-methylpyrimidine diphosphate => Thiamin monophosphate. 4-Amino-5-hydroxymethyl-2-methylpyrimidine diphosphate + 4-Methyl-5-(2-phosphooxyethyl)thiazole <=> Diphosphate + Thiamin monophosphate (R03223, EC 2.5.1.3). Catalysed by thiamine-phosphate pyrophosphorylase: Lcho_2205; hydroxymethylpyrimidine kinase / phosphomethylpyrimidine kinase / thiamine-phosphate diphosphorylase: Lcho_2434.
- Menaquinone => Menaquinol. Menaquinone + H+ + NADH <=> Menaquinol + NAD+ (R02964, EC 1.6.5.2). Catalysed by NAD(P)H dehydrogenase (quinone): Lcho_1439.
- NAD+ => NADP+. ATP + NAD+ <=> ADP + NADP+ (R00104, EC 2.7.1.23). Catalysed by NAD+ kinase: Lcho_3488.
- Dihydrofolate <=> Folate. Dihydrofolate + NAD+ <=> Folate + NADH + H+ (R02235, EC 1.5.1.3). Catalysed by dihydrofolate reductase: Lcho_1259.
- Folate => Tetrahydrofolate. Tetrahydrofolate + 2 NAD+ <=> Folate + 2 NADH + 2 H+ (R00937, EC 1.5.1.3). Catalysed by dihydrofolate reductase: Lcho_1259.
- Tetrahydrofolate <=> THF-L-glutamate. ATP + Tetrahydrofolate + L-Glutamate <=> ADP + Orthophosphate + THF-L-glutamate (R00942, EC 6.3.2.17). Catalysed by dihydrofolate synthase / folylpolyglutamate synthase: Lcho_1685.
- Folate => Tetrahydrofolate. Tetrahydrofolate + 2 NADP+ <=> Folate + 2 NADPH + 2 H+ (R00940, EC 1.5.1.3). Catalysed by dihydrofolate reductase: Lcho_1259.
- Dihydrofolate <=> Folate. Dihydrofolate + NADP+ <=> Folate + NADPH + H+ (R02236, EC 1.5.1.3). Catalysed by dihydrofolate reductase: Lcho_1259.
- UDP-glucuronate <=> UDP-D-galacturonate (R01385, EC 5.1.3.6). Catalysed by UDP-glucuronate 4-epimerase: Lcho_2294, Lcho_3079.
- 4-Amino-5-hydroxymethyl-2-methylpyrimidine => 4-Amino-2-methyl-5-(phosphooxymethyl)pyrimidine. ATP + 4-Amino-5-hydroxymethyl-2-methylpyrimidine <=> ADP + 4-Amino-2-methyl-5-(phosphooxymethyl)pyrimidine (R03471, EC 2.7.1.49). Catalysed by hydroxymethylpyrimidine/phosphomethylpyrimidine kinase: Lcho_2204, Lcho_3973; hydroxymethylpyrimidine kinase / phosphomethylpyrimidine kinase / thiamine-phosphate diphosphorylase: Lcho_2434.
- 5-(2-Hydroxyethyl)-4-methylthiazole => 4-Methyl-5-(2-phosphooxyethyl)thiazole. ATP + 5-(2-Hydroxyethyl)-4-methylthiazole <=> ADP + 4-Methyl-5-(2-phosphooxyethyl)thiazole (R04448, EC 2.7.1.50). Catalysed by hydroxyethylthiazole kinase: Lcho_2206.
- Enzyme N6-(dihydrolipoyl)lysine <=> Enzyme N6-(lipoyl)lysine. Enzyme N6-(dihydrolipoyl)lysine + NAD+ <=> Enzyme N6-(lipoyl)lysine + NADH + H+ (R07618, EC 1.8.1.4). Catalysed by dihydrolipoyl dehydrogenase: Lcho_1648, Lcho_2881.
- L-Methionine => S-Adenosyl-L-methionine. Orthophosphate + Diphosphate + S-Adenosyl-L-methionine <=> ATP + L-Methionine + H2O (R00177, EC 2.5.1.6). Catalysed by S-adenosylmethionine synthetase: Lcho_0126.
- Cob(I)alamin => Cobamide coenzyme. ATP + Cob(I)alamin <=> Triphosphate + Cobamide coenzyme (R01492, EC 2.5.1.17). Catalysed by cob(I)alamin adenosyltransferase: Lcho_0942.
- 3-(4-Hydroxyphenyl)pyruvate => Homogentisate. 3-(4-Hydroxyphenyl)pyruvate + Oxygen <=> Homogentisate + CO2 (R02521, EC 1.13.11.27). Catalysed by 4-hydroxyphenylpyruvate dioxygenase: Lcho_0434, Lcho_2042, Lcho_3691.
- 5,6,7,8-Tetrahydromethanopterin => Tetrahydrosarcinapterin. ATP + 5,6,7,8-Tetrahydromethanopterin + L-Glutamate <=> ADP + Orthophosphate + Tetrahydrosarcinapterin (R09594, EC 6.3.2.33). Catalysed by tetrahydromethanopterin:alpha-L-glutamate ligase: Lcho_3149.
- L-Cysteine => [Enzyme]-S-sulfanylcysteine. [Enzyme]-cysteine + L-Cysteine <=> [Enzyme]-S-sulfanylcysteine + L-Alanine (R07460, EC 2.8.1.7). Catalysed by cysteine desulfurase: Lcho_1047, Lcho_1360, Lcho_1412.
- 7,8-Dihydromethanopterin => 5,6,7,8-Tetrahydromethanopterin. 5,6,7,8-Tetrahydromethanopterin + Acceptor <=> 7,8-Dihydromethanopterin + Reduced acceptor (R10802, EC 1.5.99.15). Catalysed by dihydromethanopterin reductase (acceptor): Lcho_3144.
- 7,8-Dihydrobiopterin => Tetrahydrobiopterin. Tetrahydrobiopterin + NADP+ <=> 7,8-Dihydrobiopterin + NADPH + H+ (R11765, EC 1.5.1.3). Catalysed by dihydrofolate reductase: Lcho_1259.
- THF-polyglutamate <=> THF-polyglutamate. ATP + THF-polyglutamate(n) + L-Glutamate <=> ADP + Orthophosphate + THF-polyglutamate(n+1) (R04241, EC 6.3.2.17). Catalysed by dihydrofolate synthase / folylpolyglutamate synthase: Lcho_1685.

## Other genes on the map
- Lcho_1472: Sterol-binding domain protein [K24843]

## Modules complete in this genome
- Riboflavin biosynthesis, plants and bacteria, GTP => riboflavin/FMN/FAD (M00125)
- Tetrahydrofolate biosynthesis, GTP => THF (M00126)
- Adenine ribonucleotide biosynthesis, IMP => ADP,ATP (M00049)
- Pyrimidine ribonucleotide biosynthesis, UMP => UDP/UTP,CDP/CTP (M00052)
- NAD biosynthesis, aspartate => quinolinate => NAD (M00115)
- Glutathione biosynthesis, glutamate => glutathione (M00118)
- Pantothenate biosynthesis, valine/L-aspartate => pantothenate (M00119)
- Coenzyme A biosynthesis, pantothenate => CoA (M00120)
- Heme biosynthesis, plants and bacteria, glutamate => heme (M00121)
- Cobalamin biosynthesis, cobyrinate a,c-diamide => cobalamin (M00122)
- Biotin biosynthesis, pimeloyl-ACP/CoA => biotin (M00123)
- Lipoic acid biosynthesis, plants and bacteria, octanoyl-ACP => dihydrolipoyl-E2/H (M00881)
- Molybdenum cofactor biosynthesis, GTP => molybdenum cofactor (M00880)
